Tryptophan metabolism in an organism or community that the file does not name
Subsystem of gapfilled_cpd00557_c0 (C-CoMP-STC/GEM-mit1002), a genome-scale metabolic model of an organism or community that the file does not name. It holds 5 reactions and 3 genes.
The model file names no subsystems; reactions are grouped by the subsystem or pathway that their identifiers have in BiGG, VMH, KEGG or MetaCyc, so a group may be only a fragment of its pathway.

1. 3-Hydroxy-L-kynurenine hydrolase, EC 3.7.1.3
   H2O + 3-Hydroxy-L-kynurenine -> L-Alanine + H+ + 3-Hydroxyanthranilate  (cytosol)
   Genes: 1609

2. L-Kynurenine hydrolase, EC 3.7.1.3
   H2O + L-Kynurenine <-> L-Alanine + H+ + Anthranilate  (cytosol)
   Genes: 1609

3. Indole-3-acetamide amidohydrolase, EC 3.5.1.4
   H2O + Indole-3-acetamide -> NH3 + Indoleacetate  (cytosol)
   Genes: 3639

4. L-tryptophan:oxygen 2,3-oxidoreductase (decyclizing), EC 1.13.11.11, 1.13.11.52
   O2 + L-Tryptophan -> N-Formylkynurenine  (cytosol)
   Genes: 1122

5. rxn02989
   2-Amino-3-carboxymuconate semialdehyde -> H2O + Quinolinate  (cytosol)

Genes: 1609, 3639, 1122